Biosynthesis of various siderophores - Serratia sp. FS14
KEGG pathway serf00975
Organism: Serratia sp. FS14 (Prokaryotes > Bacteria > Enterobacteria > Serratia)
The steps and any description are KEGG's general ones. This genome's genes are matched to them by orthology.
Class: Metabolism > Biosynthesis of other secondary metabolites

[Reactions]
L-Lysine => N6-Hydroxy-L-lysine. L-Lysine + Oxygen + NADPH + H+ <=> N6-Hydroxy-L-lysine + NADP+ + H2O (R00448, EC 1.14.13.59). Catalysed by lysine N6-hydroxylase: L085_07285.
Links L-Aspartate 4-semialdehyde and L-2,4-Diaminobutanoate. L-Glutamate + L-Aspartate 4-semialdehyde <=> 2-Oxoglutarate + L-2,4-Diaminobutanoate (R06977, EC 2.6.1.76). Catalysed by diaminobutyrate-2-oxoglutarate transaminase: L085_16570.
Links L-2,4-Diaminobutanoate and 1,3-Diaminopropane. L-2,4-Diaminobutanoate <=> 1,3-Diaminopropane + CO2 (R07650, EC 4.1.1.86). Catalysed by L-2,4-diaminobutyrate decarboxylase: L085_16575.
